Glycine and Serine Metabolism in an organism or community that the file does not name
Subsystem of Automatically generated model for Zebrafish-Brain-het - Zebrafish-Brain-het (SimonLammmm/ad-pd-retinoid), a genome-scale metabolic model of an organism or community that the file does not name. It holds 5 reactions.
The model file names no subsystems; reactions are grouped by the subsystem or pathway that their identifiers have in BiGG, VMH, KEGG or MetaCyc, so a group may be only a fragment of its pathway.

reaction | equation | compartment | EC | gene rule | PMID
SARCOX: sarcosine:oxygen oxidoreductase (demethylating) [cytosol] | H2O + O2 + Sarcosine -> Hydrogen peroxide + Glycine + Formaldehyde | cytoplasm | 1.5.3.1 | - | -
GHMT2r: 5,10-Methylenetetrahydrofolate:glycine hydroxymethyltransferase [cytosol] | H2O + Glycine + 5,10-Methylenetetrahydrofolate <-> L-Serine + 5,6,7,8-Tetrahydrofolate | cytoplasm | 2.1.2.1 | - | -
PGCD: 3-Phospho-D-glycerate:NAD+ 2-oxidoreductase [cytosol] | Nicotinamide adenine dinucleotide + 3-Phospho-D-glycerate -> Nicotinamide adenine dinucleotide - reduced + proton + 3-Phosphohydroxypyruvate | cytoplasm | 1.1.1.95 | - | -
PSERT: 3-Phosphoserine:2-oxoglutarate aminotransferase [cytosol] | L-Glutamate + 3-Phosphohydroxypyruvate -> 2-Oxoglutarate + O-Phospho-L-serine | cytoplasm | 2.6.1.52 | - | -
PSP_L: O-phospho-L-serine phosphohydrolase [cytosol] | H2O + O-Phospho-L-serine -> Phosphate + L-Serine | cytoplasm | 3.1.3.3 | - | -